Clostridium difficile CD196 (cgj-tang/MAMBO_MCMC_run): Reactions with no subsystem
Organism: Clostridioides difficile CD196
8 reactions and 16 genes.

- Acetyl-CoA + H2O + 2,3,4,5-Tetrahydrodipicolinate <-> N Acetyl L 2 amino 6 oxopimelate + CoA in the cytosol. apolipoprotein N acyl transferase (EC 2.3.1.-), encoded by 645462.11.peg.3237 [g151].
- CO2 + Reduced ferredoxin + Succinyl-CoA <-> 2-Oxoglutarate + CoA + Oxidized ferredoxin + H+ in the cytosol. 2-oxoglutarate synthase (rev) (EC 1.2.7.3), encoded by (645462.11.peg.131 [g582] and 645462.11.peg.132 [g583] and 645462.11.peg.133 [g584]) or (645462.11.peg.2189 [g585] and 645462.11.peg.2190 [g586] and 645462.11.peg.2191 [g587]) or (645462.11.peg.2418 [g588] and 645462.11.peg.2419 [g589] and 645462.11.peg.2420 [g590]).
- Glycerol 3-phosphate + Stearoyl-CoA (n-C18:0CoA) -> 1-octadecanoyl-sn-glycerol 3-phosphate + CoA in the cytosol. Stearoyl-glycerol-3-phosphate O-acyltransferase, encoded by 645462.11.peg.2628 [g385] and 645462.11.peg.1088 [g386].
- ATP + D-glycerate -> 3-Phospho-D-glycerate + ADP + H+ in the cytosol. ATP:(R)-glycerate 3-phosphotransferase Glycine, serine and threonine metabolism EC:2.7.1.31, encoded by 645462.11.peg.3043 [g873].
- Formamidopyrimidine nucleoside triphosphate + H2O -> 2,5-Diaminopyrimidine nucleoside triphosphate + Formate + H+ in the cytosol. Formamidopyrimidine nucleoside triphosphate 7,8-8,9-dihydrolase Folate biosynthesis EC:3.5.4.16, encoded by 645462.11.peg.1381 [g450].
- 0.0079397 10-Formyltetrahydrofolate + 0.0079397 2-Demethylmenaquinone 8 + 0.0079397 5-Methyltetrahydrofolate + 0.0079397 acyl carrier protein + 0.0018061 Peptidoglycan polymer (n subunits) + 0.0079397 Adenosylcobalamin + 0.0018061 Anteisoheptadecanoyllipoteichoic acid (n=24), linked, unsubstituted + 0.0018061 Anteisoheptadecanoyllipoteichoic acid (n=24), linked, N-acetyl-D-glucosamine + 0.0018061 Anteisoheptadecanoyllipoteichoic acid (n=24), linked, D-alanine substituted + 0.0018061 Anteisoheptadecanoyllipoteichoic acid (n=24), linked, glucose substituted + 0.26756 L-alanine + 0.0079397 S-Adenosyl-L-methionine + 0.1934 L-argininium(1+) + 0.14833 L-asparagine + 0.14833 L-aspartate(1-) + 41.2914 ATP + 0.0079397 calcium(2+) + 0.0079397 Chloride + 0.0085871 cardiolipin (tetraoctadecanoyl, n-C18:0) + 0.0085871 cardiolipin (14-methyl-hexadecanoyl, anteiso-C17) + 0.0085871 cardiolipin (15-methyl-hexadecanoyl, iso-C17) + 0.0079397 CoA + 0.0079397 Co2+ + 0.026124 CTP + 0.0079397 Cu2+ + 0.056954 L-cysteine + 0.013437 dATP + 0.013437 dCTP + 0.013437 dGTP + DNA replication + 0.013437 dTTP + 0.0079397 FAD + 0.0079397 Fe2+ + 0.0079397 Fe3+ + 0.26101 L-glutamine + 0.26101 L-glutamate(1-) + 0.40933 Glycine + 0.0018061 glycerol teichoic acid (n=45), linked, unsubstituted + 0.0018061 glycerol teichoic acid (n=45), linked, D-ala substituted + 0.0018061 glycerol teichoic acid (n=45), linked, glucose substituted + 0.0079397 Reduced glutathione + 0.042403 GTP + 37.16 H2O + 0.081948 L-histidine + 0.0018061 Isoheptadecanoyllipoteichoic acid (n=24), linked, unsubstituted + 0.0018061 Isoheptadecanoyllipoteichoic acid (n=24), linked, N-acetyl-D-glucosamine + 0.0018061 Isoheptadecanoyllipoteichoic acid (n=24), linked, D-alanine substituted + 0.0018061 Isoheptadecanoyllipoteichoic acid (n=24), linked, glucose substituted + 0.27043 L-isoleucine + 0.0079397 potassium + 0.34746 L-leucine + 0.3237 L-lysinium(1+) + 0.1135 L-methionine + 0.0079397 magnesium + 0.0079397 Mn2+ + 0.0079397 Menaquinone 8 + 0.0079397 NAD+ + 0.0079397 NADP+ + 0.0085871 phosphatidylethanolamine (dioctadecanoyl, n-C18:0) + 0.0085871 Phosphatidylethanolamine (14-methyl-hexadecanoyl, anteiso-C17) + 0.0085871 Phosphatidylethanolamine (15-methyl-hexadecanoyl, iso-C17) + 0.0085871 Phosphatidylglycerol (dioctadecanoyl, n-C18:0) + 0.0085871 Phosphatidylglycerol (14-methyl-hexadecanoyl, anteiso-C17) + 0.0085871 Phosphatidylglycerol (15-methyl-hexadecanoyl, iso-C17) + 0.17619 L-phenylalanine + 0.0079397 Protoheme + 0.16103 L-proline + Protein biosynthesis + 0.0079397 Putrescine + 0.0079397 Pyridoxal 5'-phosphate + 0.0079397 Ubiquinone-8 + 0.0079397 Riboflavin + RNA transcription + 0.21675 L-serine + 0.0079397 Siroheme + 0.0079397 sulfate + 0.0079397 Spermidine + 0.0018061 Stearoyllipoteichoic acid (n=24), linked, unsubstituted + 0.0018061 Stearoyllipoteichoic acid (n=24), linked, N-acetyl-D-glucosamine + 0.0018061 Stearoyllipoteichoic acid (n=24), linked, D-alanine substituted + 0.0018061 Stearoyllipoteichoic acid (n=24), linked, glucose substituted + 0.0018061 minor teichoic acid (acetylgalactosamine glucose phosphate, n=30) + 0.0079397 5,6,7,8-Tetrahydrofolate + 0.0079397 Thiamine diphosphate + 0.18684 L-threonine + 0.054496 L-tryptophan + 0.11104 L-tyrosine + 0.0018061 Undecaprenyl diphosphate + 0.028225 UTP + 0.30772 L-valine + 0.0079397 Zinc -> 0.0072242 Peptidoglycan polymer (n-1 subunits) + 41.257 ADP + 0.0079397 apoprotein + Produced biomass + 0.0079397 Cobinamide + 0.0079397 5,6-Dimethylbenzimidazole + 41.257 H+ + 41.2491 phosphate + 0.18489 Diphosphate in the cytosol. biomass0, no gene assigned.
- O-Acetyl-L-homoserine + Reduced thioredoxin + thiosulfate(2-) <-> acetate + H+ + L-homocysteine + Sulfite + Oxidized thioredoxin in the cytosol. O-Acetyl-L-homoserine acetate-lyase (EC 2.5.1.49), encoded by 645462.11.peg.1854 [g100].
- H2O + Peptide-L-methionine + Oxidized thioredoxin <-> Peptide-L-methionine (R)-S-oxide + Reduced thioredoxin in the cytosol. Peptide-methionine thioredoxin-disulfide S-oxidoreductase, encoded by 645462.11.peg.2157 [g547].

Genes: 645462.11.peg.1854, 645462.11.peg.3237, 645462.11.peg.131, 645462.11.peg.132, 645462.11.peg.133, 645462.11.peg.2189, 645462.11.peg.2190, 645462.11.peg.2191, 645462.11.peg.2418, 645462.11.peg.2419, 645462.11.peg.2420, 645462.11.peg.2628, 645462.11.peg.1088, 645462.11.peg.2157, 645462.11.peg.3043, 645462.11.peg.1381